Pyruvate metabolism in [Eubacterium] yurii
Subsystem of 39498.0 (lanl/friendlyNets), a genome-scale metabolic model of [Eubacterium] yurii. It holds 6 reactions and 6 genes.
The model file names no subsystems; reactions are grouped by the subsystem or pathway that their identifiers have in BiGG, VMH, KEGG or MetaCyc, so a group may be only a fragment of its pathway.

1. oxaloacetate carboxy-lyase (pyruvate-forming) (rxn00162_c0), EC 1.1.1.38, 1.1.1.40, 4.1.1.112
   Oxaloacetate + H+ → CO2 + Pyruvate  (cytosol)
   Genes: SKC36973.1

2. ATP:pyruvate,water phosphotransferase (rxn00147_c0), EC 2.7.9.2
   H2O + ATP + Pyruvate → Phosphate + AMP + Phosphoenolpyruvate + 3 H+  (cytosol)
   Genes: SKC44199.1

3. ATP:pyruvate,phosphate phosphotransferase (rxn00151_c0), EC 2.7.9.1
   ATP + Phosphate + Pyruvate → PPi + AMP + Phosphoenolpyruvate + 2 H+  (cytosol)
   Genes: SKC55842.1

4. (S)-malate:NAD+ oxidoreductase (decarboxylating) (rxn00159_c0), EC 1.1.1.38, 1.1.1.39
   L-Malate + NAD → NADH + CO2 + Pyruvate  (cytosol)
   Genes: SKC56924.1

5. Acetyl-CoA:formate C-acetyltransferase (rxn00157_c0), EC 2.3.1.54
   Acetyl-CoA + Formate → CoA + Pyruvate  (cytosol)
   Genes: SKC49140.1

6. (R)-S-Lactoylglutathione methylglyoxal-lyase (isomerizing) (rxn01834_c0), EC 4.4.1.5
   (R)-S-Lactoylglutathione ⇌ GSH + 2-Oxopropanal  (cytosol)
   Genes: SKC39961.1